# Cardiolipin Biosynthesis CL(i-13:0/i-15:0/18:2(9Z,11Z)/i-15:0) (SMP0057871, PW058796)

Organism: Homo sapiens
Category: Metabolite Pathway / Disease

## Summary
Cardiolipin (CL) is an important component of the inner mitochondrial membrane where it constitutes about 20% of the total lipid composition. It is essential for the optimal function of numerous enzymes that are involved in mitochondrial energy metabolism. (Wikipedia) Cardiolipin biosynthesis occurs mainly in the mitochondria, but there also exists an alternative synthesis route for CDP-diacylglycerol that takes place in the endoplasmic reticulum. This second route may supplement this pathway. All membrane-localized enzymes are coloured dark green in the image. First, dihydroxyacetone phosphate (or glycerone phosphate) from glycolysis is used by the cytosolic enzyme glycerol-3-phosphate dehydrogenase [NAD(+)] to synthesize sn-glycerol 3-phosphate. Second, the mitochondrial outer membrane enzyme glycerol-3-phosphate acyltransferase esterifies an acyl-group to the sn-1 position of sn-glycerol 3-phosphate to form 1-acyl-sn-glycerol 3-phosphate (lysophosphatidic acid or LPA). Third, the enzyme 1-acyl-sn-glycerol-3-phosphate acyltransferase converts LPA into phosphatidic acid (PA or 1,2-diacyl-sn-glycerol 3-phosphate) by esterifying an acyl-group to the sn-2 position of the glycerol backbone. PA is then transferred to the inner mitochondrial membrane to continue cardiolipin synthesis. Fourth, magnesium-dependent phosphatidate cytidylyltransferase catalyzes the conversion of PA into CDP-diacylglycerol. Fifth, CDP-diacylglycerol--glycerol-3-phosphate 3-phosphatidyltransferase synthesizes phosphatidylglycerophosphate (PGP). Sixth, phosphatidylglycerophosphatase and protein-tyrosine phosphatase dephosphorylates PGP to form phosphatidylglycerol (PG). Last, cardiolipin synthase catalyzes the synthesis of cardiolipin by transferring a phosphatidyl group from a second CDP-diacylglycerol to PG. It requires a divalent metal cation cofactor. Newly synthesized cardiolipins undergo remodeling, a process carried out by the enzyme tafazzin. A mutated tafazzin gene disrupts this post-synthetic remodeling and causes Barth syndrome (BTHS), an X-linked human disease (PMID: 16973164). BTHS patients seem to lack acyl specificity and consequently, many potential cardiolipin species can exist (PMID: 16226238).

## Proteins
Phosphatidate cytidylyltransferase 2 (CDS2, O95674); Cardiolipin synthase (CRLS1, Q9UJA2); CDP-diacylglycerol--glycerol-3-phosphate 3-phosphatidyltransferase, mitochondrial (PGS1, Q32NB8); Glycerol-3-phosphate acyltransferase 1, mitochondrial (GPAM, Q9HCL2); Glycerol-3-phosphate dehydrogenase [NAD(+)], cytoplasmic (GPD1, P21695); Phosphatidylglycerophosphatase and protein-tyrosine phosphatase 1 (PTPMT1, Q8WUK0); 1-acyl-sn-glycerol-3-phosphate acyltransferase epsilon (AGPAT5, Q9NUQ2)

## Metabolites
CDP-DG(18:2(9Z,11Z)/i-15:0); CDP-DG(i-13:0/i-15:0); CL(i-13:0/i-15:0/18:2(9Z,11Z)/i-15:0); Coenzyme A; Cytidine monophosphate; Cytidine triphosphate; Dihydroxyacetone phosphate; Glycerol 3-phosphate; Hydrogen Ion; Isopentadecanoyl-CoA; Isotridecanoyl-CoA; LPA(i-13:0/0:0); NAD; NADH; PA(i-13:0/i-15:0); PG(i-13:0/i-15:0); PGP(i-13:0/i-15:0); Phosphate; Pyrophosphate; Water

## Steps
1. NADH + Dihydroxyacetone phosphate + Hydrogen Ion => NAD + Glycerol 3-phosphate; catalyst: Glycerol-3-phosphate dehydrogenase [NAD(+)], cytoplasmic (GPD1)
2. Isotridecanoyl-CoA + Glycerol 3-phosphate => Coenzyme A + LPA(i-13:0/0:0); catalyst: Glycerol-3-phosphate acyltransferase 1, mitochondrial (GPAM)
3. LPA(i-13:0/0:0) + Isopentadecanoyl-CoA => Coenzyme A + PA(i-13:0/i-15:0); catalyst: 1-acyl-sn-glycerol-3-phosphate acyltransferase epsilon (AGPAT5)
4. PA(i-13:0/i-15:0) + Cytidine triphosphate => CDP-DG(i-13:0/i-15:0) + Pyrophosphate; catalyst: Phosphatidate cytidylyltransferase 2 (CDS2); EC 2.7.7.41
5. CDP-DG(i-13:0/i-15:0) + Glycerol 3-phosphate => Cytidine monophosphate + PGP(i-13:0/i-15:0); catalyst: CDP-diacylglycerol--glycerol-3-phosphate 3-phosphatidyltransferase, mitochondrial (PGS1); EC 2.7.8.5
6. Water + PGP(i-13:0/i-15:0) => PG(i-13:0/i-15:0) + Phosphate; catalyst: Phosphatidylglycerophosphatase and protein-tyrosine phosphatase 1 (PTPMT1)
7. PG(i-13:0/i-15:0) + CDP-DG(18:2(9Z,11Z)/i-15:0) => Cytidine monophosphate + CL(i-13:0/i-15:0/18:2(9Z,11Z)/i-15:0); catalyst: Cardiolipin synthase (CRLS1)

## Linked pathways
Glycolysis via Dihydroxyacetone phosphate

## References
PMID 16678169, PMID 21173190, PMID 22409430, PMID 18238778, PMID 16460752, PMID 24549054, PMID 7772607, PMID 14702039, PMID 17974005